One subsystem of Path2Models BMID000000141052, a genome-scale metabolic model of Escherichia coli (strain ATCC 55124 / KO11): 93 reactions and 99 genes.
The model assigns no subsystems; reactions are grouped by the KEGG pathway of their KEGG reaction, so a group may be only a fragment of its pathway. Arrows are two-way because the pipeline did not curate directions.

1. ATP:UMP phosphotransferase, EC 2.7.4.14, 2.7.4.22, 2.7.4.25, 2.7.4.4
   UDP + ADP <=> ATP + UMP(2-)  (intracellular)
   Genes: EKO11_3747 or EKO11_2920 or MetaCyc_GI1Q_3822_MONOMER or MetaCyc_GI1Q_2970_MONOMER
   KEGG R00158

2. UMP:diphosphate phospho-alpha-D-ribosyltransferase, EC 2.4.2.9
   uracil + 5-phosphoribosyl diphosphate <=> diphosphate(3-) + UMP(2-)  (intracellular)
   Genes: EKO11_1236 or MetaCyc_GI1Q_1262_MONOMER
   KEGG R00966

3. Orotidine-5'-phosphate:diphosphate phospho-alpha-D-ribosyl-transferase, EC 2.4.2.10
   orotate + 5-phosphoribosyl diphosphate <=> diphosphate(3-) + orotidine 5'-phosphate(3-)  (intracellular)
   Genes: EKO11_0081 or MetaCyc_GI1Q_82_MONOMER
   KEGG R01870

4. orotidine-5'-phosphate carboxy-lyase (UMP-forming), EC 4.1.1.23
   H(+) + orotidine 5'-phosphate(3-) <=> CO(2) + UMP(2-)  (intracellular)
   Genes: EKO11_2570 or MetaCyc_GI1Q_146_MONOMER or MetaCyc_GI1Q_4195_MONOMER or MetaCyc_GI1Q_2616_MONOMER
   KEGG R00965

5. N-Carbamoyl-beta-alanine amidohydrolase, EC 3.5.1.6
   2 H(+) + H2O + N-carbamoyl-beta-alaninate <=> CO(2) + beta-alanine zwitterion + NH4(+)  (intracellular)
   KEGG R00905

6. CTP aminohydrolase, EC 3.5.4.13
   H(+) + H2O + CTP(3-) <=> UTP (3-) + NH4(+)  (intracellular)
   Genes: EKO11_1728
   KEGG R00568

7. UTP:ammonia ligase (ADP-forming), EC 6.3.4.2
   2 H(+) + CTP(3-) + ADP + phosphate <=> UTP (3-) + NH4(+) + ATP  (intracellular)
   Genes: EKO11_0988
   KEGG R00571

8. Cytidine aminohydrolase, EC 3.5.4.5
   H(+) + H2O + cytidine <=> NH4(+) + uridine  (intracellular)
   Genes: EKO11_1612 or MetaCyc_GI1Q_1646_MONOMER
   KEGG R01878

9. Cytosine aminohydrolase, EC 3.5.4.1
   H(+) + H2O + cytosine <=> NH4(+) + uracil  (intracellular)
   Genes: EKO11_3505 or MetaCyc_GI1Q_3571_MONOMER
   KEGG R00974

10. dCTP aminohydrolase, EC 3.5.4.13, 3.5.4.14
   H(+) + H2O + dCTP(3-) <=> NH4(+) + dUTP(3-)  (intracellular)
   Genes: EKO11_1728 or MetaCyc_GI1Q_1762_MONOMER
   KEGG R02325

11. dUTP:uridine 5'-phosphotransferase, EC 2.7.1.48
   2 H(+) + dUDP + UMP(2-) <=> uridine + dUTP(3-)  (intracellular)
   Genes: EKO11_1727
   KEGG R02332

12. dUTP:cytidine 5'-phosphotransferase, EC 2.7.1.48
   2 H(+) + CMP + dUDP <=> cytidine + dUTP(3-)  (intracellular)
   Genes: EKO11_1727
   KEGG R02372

13. ATP:cytidine 5'-phosphotransferase, EC 2.7.1.-, 2.7.1.48, 2.7.1.76
   H(+) + CMP + ADP <=> ATP + cytidine  (intracellular)
   Genes: EKO11_1727
   KEGG R00513

14. UTP:cytidine 5'-phosphotransferase, EC 2.7.1.48
   2 H(+) + UDP + CMP <=> UTP (3-) + cytidine  (intracellular)
   Genes: EKO11_1727
   KEGG R00516

15. GTP:cytidine 5'-phosphotransferase, EC 2.7.1.-, 2.7.1.48
   H(+) + cytidine + GTP <=> H(+) + GDP(2-) + CMP  (intracellular)
   Genes: EKO11_1727
   KEGG R00517

16. GTP:uridine 5'-phosphotransferase, EC 2.7.1.48
   H(+) + uridine + GTP <=> H(+) + GDP(2-) + UMP(2-)  (intracellular)
   Genes: EKO11_1727 or MetaCyc_GI1Q_1761_MONOMER
   KEGG R00968

17. ATP:uridine 5'-phosphotransferase, EC 2.7.1.48
   H(+) + ADP + UMP(2-) <=> uridine + ATP  (intracellular)
   Genes: EKO11_1727 or MetaCyc_GI1Q_1761_MONOMER
   KEGG R00964

18. UTP:uridine 5'-phosphotransferase, EC 2.7.1.48
   2 H(+) + UDP + UMP(2-) <=> UTP (3-) + uridine  (intracellular)
   Genes: EKO11_1727
   KEGG R00967

19. ITP:uridine 5'-phosphotransferase, EC 2.7.1.48
   2 H(+) + UMP(2-) + IDP <=> uridine + ITP(3-)  (intracellular)
   Genes: EKO11_1727
   KEGG R00970

20. ITP:cytidine 5'-phosphotransferase, EC 2.7.1.48
   2 H(+) + CMP + IDP <=> cytidine + ITP(3-)  (intracellular)
   Genes: EKO11_1727
   KEGG R00962

21. dATP:cytidine 5'-phosphotransferase, EC 2.7.1.48
   H(+) + CMP + dADP <=> dATP + cytidine  (intracellular)
   Genes: EKO11_1727
   KEGG R01548

22. dGTP:cytidine 5'-phosphotransferase, EC 2.7.1.48
   2 H(+) + CMP + dGDP <=> cytidine + dGTP(3-)  (intracellular)
   Genes: EKO11_1727
   KEGG R02091

23. dTTP:cytidine 5'-phosphotransferase, EC 2.7.1.48
   2 H(+) + dTDP + CMP <=> cytidine + dTTP(3-)  (intracellular)
   Genes: EKO11_1727
   KEGG R02096

24. dCTP:cytidine 5'-phosphotransferase, EC 2.7.1.48
   2 H(+) + CMP + dCDP <=> cytidine + dCTP(3-)  (intracellular)
   Genes: EKO11_1727
   KEGG R02371

25. Cytidine-5'-monophosphate phosphohydrolase, EC 3.1.3.1, 3.1.3.2, 3.1.3.5
   H2O + CMP <=> cytidine + phosphate  (intracellular)
   Genes: EKO11_1025 or EKO11_1474 or EKO11_3367 or EKO11_3941 or EKO11_4041
   KEGG R00511

26. Cytidine ribohydrolase, EC 3.2.2.1, 3.2.2.3, 3.2.2.8
   H2O + cytidine <=> beta-D-ribose + cytosine  (intracellular)
   Genes: EKO11_1592
   KEGG R02137

27. Cytidine:orthophosphate alpha-D-ribosyltransferase, EC 2.4.2.2
   cytidine + phosphate <=> alpha-D-ribose 1-phosphate(2-) + cytosine  (intracellular)
   Genes: EKO11_1592
   KEGG R02296

28. Uridine:phosphate alpha-D-ribosyltransferase, EC 2.4.2.2, 2.4.2.3
   uridine + phosphate <=> uracil + alpha-D-ribose 1-phosphate(2-)  (intracellular)
   Genes: EKO11_4526 or MetaCyc_GI1Q_4626_MONOMER
   KEGG R01876

29. deoxyuridine:orthophosphate 2-deoxy-D-ribosyltransferase, EC 2.4.2.1, 2.4.2.2, 2.4.2.23, 2.4.2.4
   2'-deoxyuridine + phosphate <=> uracil + 2-deoxy-alpha-D-ribose 1-phosphate(2-)  (intracellular)
   Genes: EKO11_3930 or EKO11_3932 or MetaCyc_GI1Q_4007_MONOMER
   KEGG R02484

30. thymidine:phosphate deoxy-alpha-D-ribosyltransferase, EC 2.4.2.2, 2.4.2.4
   thymidine + phosphate <=> thymine + 2-deoxy-alpha-D-ribose 1-phosphate(2-)  (intracellular)
   Genes: EKO11_3932 or MetaCyc_GI1Q_4007_MONOMER
   KEGG R01570

31. 5-Methylcytosine aminohydrolase, EC 3.5.4.1
   H(+) + H2O + 5-methylcytosine <=> NH4(+) + thymine  (intracellular)
   Genes: EKO11_3505
   KEGG R01411

32. Deoxycytidine aminohydrolase, EC 3.5.4.14, 3.5.4.5
   H(+) + H2O + 2'-deoxycytidine <=> NH4(+) + 2'-deoxyuridine  (intracellular)
   Genes: EKO11_1612 or MetaCyc_GI1Q_1646_MONOMER
   KEGG R02485

33. ATP:deoxyuridine 5'-phosphotransferase, EC 2.7.1.21, 2.7.1.76
   H(+) + dUMP + ADP <=> ATP + 2'-deoxyuridine  (intracellular)
   Genes: EKO11_2614 or MetaCyc_GI1Q_2660_MONOMER
   KEGG R02099

34. R09983, EC 3.5.1.-
   H(+) + H2O + (Z)-3-aminoacrylate <=> NH4(+) + 3-oxopropanoate  (intracellular)
   Genes: EKO11_2821
   KEGG R09983

35. 3-hydroxypropionate:NADP+ oxidoreductase, EC 1.1.1.-, 1.1.1.298
   H(+) + 3-oxopropanoate + NADPH <=> NADP(+) + 3-hydroxypropanoate  (intracellular)
   Genes: EKO11_2270 or EKO11_2822 or MetaCyc_GI1Q_2871_MONOMER
   KEGG R09289

36. NADPH:oxidized-thioredoxin oxidoreductase, EC 1.6.4.5, 1.8.1.9
   H(+) + thioredoxin disulfide + NADPH <=> thioredoxin + NADP(+)  (intracellular)
   Genes: EKO11_2949 or MetaCyc_GI1Q_2998_MONOMER
   KEGG R02016

37. 5,6-Dihydrouracil:NADP+ oxidoreductase, EC 1.3.1.1, 1.3.1.2
   H(+) + uracil + NADPH <=> NADP(+) + 5,6-dihydrouracil  (intracellular)
   Genes: MetaCyc_GI1Q_1641_MONOMER
   KEGG R00978

38. 5,6-Dihydrouracil amidohydrolase, EC 3.5.2.2
   H2O + 5,6-dihydrouracil <=> H(+) + N-carbamoyl-beta-alaninate  (intracellular)
   Genes: EKO11_0858 or MetaCyc_GI1Q_874_MONOMER
   KEGG R02269

39. 5,6-Dihydrothymine:NADP+ oxidoreductase, EC 1.3.1.2
   H(+) + thymine + NADPH <=> NADP(+) + 5,6-dihydrothymine  (intracellular)
   Genes: MetaCyc_GI1Q_1641_MONOMER
   KEGG R01415

40. 5,6-Dihydrothymine amidohydrolase, EC 3.5.2.2
   H2O + 5,6-dihydrothymine <=> H(+) + 3-ureido-isobutyrate  (intracellular)
   Genes: EKO11_0858 or MetaCyc_GI1Q_874_MONOMER
   KEGG R03055

41. 2'-Deoxyuridine 5'-diphosphate:oxidized-thioredoxin 2'-oxidoreductase, EC 1.17.4.1
   thioredoxin + UDP <=> thioredoxin disulfide + H2O + dUDP  (intracellular)
   Genes: EKO11_1095 or EKO11_1096 or EKO11_1526 or EKO11_1527 or MetaCyc_GI1Q_1116_MONOMER or MetaCyc_GI1Q_1559_MONOMER
   KEGG R02018

42. ATP:dUDP phosphotransferase, EC 2.7.4.6
   H(+) + ATP + dUDP <=> dUTP(3-) + ADP  (intracellular)
   Genes: EKO11_1215
   KEGG R02331

43. 2'-Deoxyuridine 5'-triphosphate:oxydized-thioredoxin 2'-oxidoreductase, EC 1.17.4.2
   thioredoxin disulfide + H2O + dUTP(3-) <=> UTP (3-) + thioredoxin  (intracellular)
   Genes: EKO11_4073
   KEGG R02023

44. 2'-Deoxyuridine 5'-triphosphate:oxydized-thioredoxin 2'-oxidoreductase, EC 1.17.4.2
   thioredoxin + CTP(3-) <=> thioredoxin disulfide + H2O + dCTP(3-)  (intracellular)
   Genes: EKO11_4073
   KEGG R02022

45. dCTP:uridine 5'-phosphotransferase, EC 2.7.1.48
   2 H(+) + dCDP + UMP(2-) <=> uridine + dCTP(3-)  (intracellular)
   Genes: EKO11_1727
   KEGG R02327

46. ATP:dCDP phosphotransferase, EC 2.7.4.6
   H(+) + ATP + dCDP <=> dCTP(3-) + ADP  (intracellular)
   Genes: EKO11_1215 or MetaCyc_GI1Q_1241_MONOMER
   KEGG R02326

47. Deoxycytidine triphosphate:DNA deoxynucleotidyltransferase (DNA-directed), EC 2.7.7.7
   diphosphate(3-) + DNA <=> dCTP(3-) + DNA  (intracellular)
   Genes: EKO11_0002 or EKO11_1929 or EKO11_2735 or EKO11_3226 or EKO11_3377 or EKO11_3708 or EKO11_3734 or EKO11_3943 or EKO11_4054 or EKO11_4500
   KEGG R00377

48. deoxythymidine triphosphate:DNA deoxynucleotidyltransferase (DNA-directed), EC 2.7.7.7
   diphosphate(3-) + DNA <=> dTTP(3-) + DNA  (intracellular)
   Genes: EKO11_0002 or EKO11_1929 or EKO11_2735 or EKO11_3226 or EKO11_3377 or EKO11_3708 or EKO11_3734 or EKO11_3943 or EKO11_4054 or EKO11_4500
   KEGG R00378

49. dTTP:uridine 5'-phosphotransferase, EC 2.7.1.48
   2 H(+) + dTDP + UMP(2-) <=> uridine + dTTP(3-)  (intracellular)
   Genes: EKO11_1727
   KEGG R02097

50. ATP:dTDP phosphotransferase, EC 2.7.4.6
   H(+) + dTDP + ATP <=> dTTP(3-) + ADP  (intracellular)
   Genes: EKO11_1215 or MetaCyc_GI1Q_1241_MONOMER
   KEGG R02093

51. dATP:uridine 5'-phosphotransferase, EC 2.7.1.48
   H(+) + dADP + UMP(2-) <=> dATP + uridine  (intracellular)
   Genes: EKO11_1727
   KEGG R01549

52. dGTP:uridine 5'-phosphotransferase, EC 2.7.1.48
   2 H(+) + dGDP + UMP(2-) <=> uridine + dGTP(3-)  (intracellular)
   Genes: EKO11_1727
   KEGG R01880

53. Uridine 5'-monophosphate phosphohydrolase, EC 3.1.3.1, 3.1.3.2, 3.1.3.25, 3.1.3.31, 3.1.3.5, 3.1.4.16
   H2O + UMP(2-) <=> uridine + phosphate  (intracellular)
   Genes: EKO11_1025 or EKO11_1474 or EKO11_3367 or EKO11_3941 or EKO11_4041
   KEGG R00963

54. 2'-Deoxycytidine diphosphate:oxidized-thioredoxin 2'-oxidoreductase, EC 1.17.4.1
   thioredoxin + CDP <=> thioredoxin disulfide + H2O + dCDP  (intracellular)
   Genes: EKO11_1095 or EKO11_1096 or EKO11_1526 or EKO11_1527 or MetaCyc_GI1Q_1117_MONOMER or MetaCyc_GI1Q_1560_MONOMER
   KEGG R02024

55. ATP:dCMP phosphotransferase, EC 2.7.4.14, 2.7.4.25, 2.7.4.-
   dCDP + ADP <=> dCMP(2-) + ATP  (intracellular)
   Genes: EKO11_2920 or MetaCyc_GI1Q_2970_MONOMER
   KEGG R01665

56. 2'-Deoxycytidine 5'-monophosphate phosphohydrolase, EC 3.1.3.-, 3.1.3.5
   H2O + dCMP(2-) <=> 2'-deoxycytidine + phosphate  (intracellular)
   Genes: EKO11_1025 or EKO11_1474 or EKO11_3367 or EKO11_3941 or EKO11_4041
   KEGG R01664

57. dCDP nucleotidohydrolase, EC 3.6.1.12, 3.6.1.15, 3.6.1.19, 3.6.1.6, 3.6.1.9
   H2O + dCDP <=> H(+) + dCMP(2-) + phosphate  (intracellular)
   Genes: EKO11_2920
   KEGG R01667

58. UTP:RNA uridylyltransferase, EC 2.7.7.48, 2.7.7.52, 2.7.7.6
   diphosphate(3-) + A 3'-phosphopolynucleotide <=> UTP (3-) + A 3'-phosphopolynucleotide  (intracellular)
   Genes: EKO11_0074 or EKO11_0436 or EKO11_4333 or EKO11_4334
   KEGG R00443

59. polyribonucleotide:phosphate uridylyltransferase, EC 2.7.7.8
   UDP + A 3'-phosphopolynucleotide <=> A 3'-phosphopolynucleotide + phosphate  (intracellular)
   Genes: EKO11_0552
   KEGG R00438

60. CTP:RNA cytidylyltransferase (DNA-directed), EC 2.7.7.48, 2.7.7.6
   A 3'-phosphopolynucleotide + CTP(3-) <=> diphosphate(3-) + A 3'-phosphopolynucleotide  (intracellular)
   Genes: EKO11_0074 or EKO11_0436 or EKO11_4333 or EKO11_4334
   KEGG R00442

61. polyribonucleotide:phosphate cytidylyltransferase, EC 2.7.7.8
   CDP + A 3'-phosphopolynucleotide <=> A 3'-phosphopolynucleotide + phosphate  (intracellular)
   Genes: EKO11_0552
   KEGG R00440

62. dUTP nucleotidohydrolase, EC 3.6.1.19, 3.6.1.23
   H2O + dUTP(3-) <=> H(+) + diphosphate(3-) + dUMP  (intracellular)
   Genes: EKO11_0083 or EKO11_0774 or MetaCyc_GI1Q_84_MONOMER
   KEGG R02100

63. ATP:dUMP phosphotransferase, EC 2.7.4.14, 2.7.4.22, 2.7.4.25, 2.7.4.4, 2.7.4.9, 2.7.4.-
   dUDP + ADP <=> dUMP + ATP  (intracellular)
   Genes: EKO11_2736
   KEGG R02098

64. 5,10-Methylenetetrahydrofolate:dUMP C-methyltransferase, EC 2.1.1.45
   (6R)-5,10-methylenetetrahydrofolate + dUMP <=> dTMP + dihydrofolate(2-)  (intracellular)
   Genes: EKO11_0914 or MetaCyc_GI1Q_930_MONOMER
   KEGG R02101

65. ATP:dTMP phosphotransferase, EC 2.7.4.12, 2.7.4.9
   dTDP + ADP <=> dTMP + ATP  (intracellular)
   Genes: EKO11_2736 or MetaCyc_GI1Q_2784_MONOMER
   KEGG R02094

66. Thymidylate 5'-phosphohydrolase, EC 3.1.3.35, 3.1.3.5
   H2O + dTMP <=> thymidine + phosphate  (intracellular)
   Genes: EKO11_1025 or EKO11_1474 or EKO11_3367 or EKO11_3941 or EKO11_4041
   KEGG R01569

67. ATP:thymidine 5'-phosphotransferase, EC 2.7.1.21
   H(+) + dTMP + ADP <=> ATP + thymidine  (intracellular)
   Genes: EKO11_2614 or MetaCyc_GI1Q_2660_MONOMER
   KEGG R01567

68. Uridine triphosphate pyrophosphohydrolase, EC 3.1.3.31, 3.1.4.1, 3.6.1.19, 3.6.1.23, 3.6.1.8, 3.6.1.9
   H(+) + diphosphate(3-) + UMP(2-) <=> UTP (3-) + H2O  (intracellular)
   Genes: EKO11_0987 or EKO11_0774
   KEGG R00662

69. ATP:UDP phosphotransferase, EC 2.7.4.6
   H(+) + UDP + ATP <=> UTP (3-) + ADP  (intracellular)
   Genes: EKO11_1215 or MetaCyc_GI1Q_1241_MONOMER
   KEGG R00156

70. UTP:L-glutamine amido-ligase (ADP-forming), EC 6.3.4.2
   2 H(+) + CTP(3-) + ADP + L-glutamate + phosphate <=> UTP (3-) + H2O + ATP + L-glutamine zwitterion  (intracellular)
   Genes: EKO11_0988 or MetaCyc_GI1Q_1004_MONOMER
   KEGG R00573

71. hydrogen-carbonate:L-glutamine amido-ligase (ADP-forming, carbamate-phosphorylating), EC 6.3.5.5
   H2O + 2 ATP + L-glutamine zwitterion + bicarbonate <=> 2 H(+) + carbamoyl phosphate(2-) + 2 ADP + L-glutamate + phosphate  (intracellular)
   Genes: EKO11_3880 or EKO11_3881 or MetaCyc_GI1Q_3955_MONOMER or MetaCyc_GI1Q_3956_MONOMER
   KEGG R00575

72. carbamoyl-phosphate:L-aspartate carbamoyltransferase, EC 2.1.3.2
   H(+) + N-carbamoyl-L-aspartate(2-) + phosphate <=> carbamoyl phosphate(2-) + L-aspartate(1-)  (intracellular)
   Genes: EKO11_4066 or EKO11_4067 or MetaCyc_GI1Q_4145_MONOMER or MetaCyc_GI1Q_4146_MONOMER
   KEGG R01397

73. UTP phosphohydrolase, EC 3.1.3.31, 3.1.3.8, 3.6.1.15, 3.6.1.28, 3.6.1.3, 3.6.1.39, 3.6.1.5, 3.6.1.6, 3.6.1.9, 3.6.3.44, 3.6.4.1, 3.6.4.12, 3.6.4.13, 3.6.4.2, 3.6.4.8, 3.6.4.9
   H(+) + H(+) + UDP + phosphate <=> UTP (3-) + H2O  (intracellular)
   KEGG R00159

74. CTP diphosphohydrolase (diphosphate-forming), EC 3.6.1.-, 3.6.1.19, 3.6.1.8
   H2O + CTP(3-) <=> H(+) + diphosphate(3-) + CMP  (intracellular)
   Genes: EKO11_0987
   KEGG R00515

75. uracil,FMNH2:oxygen oxidoreductase (uracil hydroxylating, ring-opening), EC 1.14.99.46
   H(+) + (Z)-3-ureidoacrylate peracid + flavin mononucleotide <=> uracil + FMNH2 + dioxygen  (intracellular)
   Genes: EKO11_2818 or EKO11_2823 or MetaCyc_GI1Q_2867_MONOMER
   KEGG R09936

76. uracil hydro-lyase (adding D-ribose 5-phosphate;pseudouridine-5'-phosphate-forming), EC 3.2.-.-, 4.2.1.70
   H2O + pseudouridine 5'-phosphate(2-) <=> uracil + D-ribose 5-phosphate  (intracellular)
   Genes: EKO11_1589
   KEGG R01055

77. UDP-glucose glucophosphohydrolase, EC 3.6.1.45, 3.6.1.8, 3.6.1.9
   H2O + UDP-D-glucose(2-) <=> 2 H(+) + UMP(2-) + alpha-D-glucose 1-phosphate(2-)  (intracellular)
   Genes: EKO11_0987
   KEGG R00287

78. UDP phosphohydrolase, EC 3.1.3.31, 3.6.1.15, 3.6.1.22, 3.6.1.42, 3.6.1.5, 3.6.1.6, 3.6.1.9, 3.6.4.9
   UDP + H2O <=> H(+) + UMP(2-) + phosphate  (intracellular)
   KEGG R00155

79. (S)-dihydroorotate:fumarate oxidoreductase, EC 1.3.98.1
   orotate + succinate(2-) <=> (S)-dihydroorotate + fumarate(2-)  (intracellular)
   Genes: EKO11_2885 or MetaCyc_GI1Q_2935_MONOMER
   KEGG R01867

80. (S)-dihydroorotate amidohydrolase, EC 3.5.2.3
   H2O + (S)-dihydroorotate <=> H(+) + N-carbamoyl-L-aspartate(2-)  (intracellular)
   Genes: EKO11_2771 or MetaCyc_GI1Q_2819_MONOMER
   KEGG R01993

81. (S)-dihydroorotate:quinone oxidoreductase, EC 1.3.5.2
   orotate + a quinol <=> a quinone + (S)-dihydroorotate  (intracellular)
   Genes: EKO11_2885
   KEGG R01868

82. (S)-dihydroorotate:NAD+ oxidoreductase, EC 1.3.1.14, 1.3.3.2, 1.3.99.11
   H(+) + NADH(2-) + orotate <=> (S)-dihydroorotate + NAD(+)  (intracellular)
   Genes: EKO11_2885
   KEGG R01869

83. R09981
   H2O + (Z)-3-ureidoacrylate + NAD(+) <=> NADH(2-) + (Z)-3-ureidoacrylate peracid  (intracellular)
   KEGG R09981

84. (Z)-3-ureidoacrylate-peracid amidohydrolase, EC 3.5.1.-, 3.5.1.110
   H2O + (Z)-3-ureidoacrylate peracid <=> H(+) + (Z)-3-aminoperacrylic acid + carbamate  (intracellular)
   Genes: EKO11_2819 or MetaCyc_GI1Q_2868_MONOMER
   KEGG R09947

85. R09982
   (Z)-3-aminoperacrylic acid <=> (Z)-3-aminoacrylate  (intracellular)
   Genes: EKO11_2820
   KEGG R09982

86. Ureidoacrylate amidohydrolase, EC 3.5.1.110
   H2O + (Z)-3-ureidoacrylate <=> H(+) + (Z)-3-aminoacrylate + carbamate  (intracellular)
   Genes: EKO11_2819
   KEGG R09980

87. ATP:pseudouridine 5'-phosphotransferase, EC 2.7.1.83
   H(+) + pseudouridine 5'-phosphate(2-) + ADP <=> ATP + pseudouridine  (intracellular)
   Genes: EKO11_1588
   KEGG R03315

88. 2',3'-Cyclic UMP 3'-nucleotidohydrolase, EC 3.1.4.16
   H2O + 2',3'-cyclic UMP <=> H(+) + 3'-UMP  (intracellular)
   Genes: EKO11_4095
   KEGG R03538

89. 2',3'-Cyclic CMP 3'-nucleotidohydrolase, EC 3.1.4.16
   H2O + 2',3'-cyclic CMP <=> H(+) + 3'-CMP  (intracellular)
   Genes: EKO11_4095
   KEGG R03929

90. ATP:CDP phosphotransferase, EC 2.7.4.3, 2.7.4.6
   H(+) + CDP + ATP <=> CTP(3-) + ADP  (intracellular)
   Genes: EKO11_1215 or MetaCyc_GI1Q_1241_MONOMER
   KEGG R00570

91. CTP phosphohydrolase, EC 3.1.3.2, 3.1.3.8, 3.1.4.16, 3.1.4.37, 3.6.1.15, 3.6.1.28, 3.6.1.3, 3.6.1.5, 3.6.1.6, 3.6.1.9, 3.6.3.44, 3.6.4.1, 3.6.4.12, 3.6.4.13, 3.6.4.2, 3.6.4.8, 3.6.4.9
   H2O + CTP(3-) <=> H(+) + CDP + phosphate  (intracellular)
   KEGG R00569

92. ATP:CMP phosphotransferase, EC 2.7.4.14, 2.7.4.25, 2.7.4.3
   CDP + ADP <=> ATP + CMP  (intracellular)
   Genes: EKO11_2920 or MetaCyc_GI1Q_2970_MONOMER
   KEGG R00512

93. CDP phosphohydrolase, EC 3.1.3.2, 3.1.3.31, 3.1.4.16, 3.1.4.37, 3.6.1.15, 3.6.1.5, 3.6.1.6, 3.6.1.9, 3.6.4.9
   H2O + CDP <=> H(+) + CMP + phosphate  (intracellular)
   KEGG R00514

Genes: EKO11_1095, EKO11_1096, EKO11_1526, EKO11_1527, MetaCyc_GI1Q_1116_MONOMER, MetaCyc_GI1Q_1559_MONOMER, EKO11_3747, EKO11_2920, MetaCyc_GI1Q_3822_MONOMER, MetaCyc_GI1Q_2970_MONOMER, EKO11_3880, EKO11_3881, MetaCyc_GI1Q_3955_MONOMER, MetaCyc_GI1Q_3956_MONOMER, EKO11_4066, EKO11_4067, MetaCyc_GI1Q_4145_MONOMER, MetaCyc_GI1Q_4146_MONOMER, EKO11_2771, MetaCyc_GI1Q_2819_MONOMER, EKO11_2885, MetaCyc_GI1Q_2935_MONOMER, EKO11_0081, MetaCyc_GI1Q_82_MONOMER, EKO11_0552, EKO11_0074, EKO11_0436, EKO11_4333, EKO11_4334, EKO11_1215, MetaCyc_GI1Q_1241_MONOMER, EKO11_1728, EKO11_0988, MetaCyc_GI1Q_1004_MONOMER, EKO11_1236, MetaCyc_GI1Q_1262_MONOMER, EKO11_1727, MetaCyc_GI1Q_1761_MONOMER, EKO11_1025, EKO11_1474, EKO11_3367, EKO11_3941, EKO11_4041, EKO11_4526, MetaCyc_GI1Q_4626_MONOMER, EKO11_0858, MetaCyc_GI1Q_874_MONOMER, EKO11_1612, MetaCyc_GI1Q_1646_MONOMER, EKO11_3505, MetaCyc_GI1Q_3571_MONOMER, EKO11_1592, EKO11_2949, MetaCyc_GI1Q_2998_MONOMER, EKO11_4073, MetaCyc_GI1Q_1117_MONOMER, MetaCyc_GI1Q_1560_MONOMER, MetaCyc_GI1Q_1762_MONOMER, EKO11_0002, EKO11_1929, EKO11_2735, EKO11_3226, EKO11_3377, EKO11_3708, EKO11_3734, EKO11_3943, EKO11_4054, EKO11_4500, EKO11_0083, EKO11_0774, MetaCyc_GI1Q_84_MONOMER, EKO11_2736, EKO11_2614, MetaCyc_GI1Q_2660_MONOMER, EKO11_3930, EKO11_3932, MetaCyc_GI1Q_4007_MONOMER, EKO11_0914, MetaCyc_GI1Q_930_MONOMER, MetaCyc_GI1Q_2784_MONOMER, EKO11_1588, EKO11_2570, MetaCyc_GI1Q_146_MONOMER, MetaCyc_GI1Q_4195_MONOMER, MetaCyc_GI1Q_2616_MONOMER, EKO11_0987, EKO11_4095, EKO11_2818, EKO11_2823, MetaCyc_GI1Q_2867_MONOMER, EKO11_2819, MetaCyc_GI1Q_2868_MONOMER, EKO11_2270, EKO11_2822, MetaCyc_GI1Q_2871_MONOMER, EKO11_2820, EKO11_2821, EKO11_1589, MetaCyc_GI1Q_1641_MONOMER

Subsystem: Pyrimidine metabolism